Toluene degradation in an organism or community that the file does not name
Subsystem of 1496.2554.PATRIC.KEGGprot.bhi (csbl/cdifficile_diet_interactions), a genome-scale metabolic model of an organism or community that the file does not name. It holds 7 reactions and 4 genes.
The model file names no subsystems; reactions are grouped by the subsystem or pathway that their identifiers have in BiGG, VMH, KEGG or MetaCyc, so a group may be only a fragment of its pathway.
Identifiers like mgy:MGMSRv2__3679 are KEGG genes, often of other species, which seem to stand in for this genome's matching genes.

1. Dienelactone Hydrolase, EC 3.1.1.45
   2-Chloro-5-methyl-cis-dienelactone + H2O <=> 2-Chloro-5-methylmaleylacetate + H+  (cytosol)
   Genes: mgy:MGMSRv2__3679 or pla:Plav_2252

2. Dienelactone Hydrolase, EC 3.1.1.45
   3-Chloro-2-methylmaleylacetate + H+ => 3-Chloro-2-methyldienelactone + H2O  (cytosol)
   Genes: mgy:MGMSRv2__3679 or pla:Plav_2252

3. 4-Methylmuconolactone lyase (decyclizing), EC 5.5.1.1, 5.5.1.7
   4-Methylmuconolactone => H+ + 3-Methyl-cis,cis-muconate  (cytosol)
   Genes: bkw:BkAM31D_16425

4. muconate cycloisomerase, EC 5.5.1.1
   3-Methyl-cis,cis-muconate + H+ <=> 3-Methylmuconolactone  (cytosol)
   Genes: bkw:BkAM31D_16425

5. Toluene,NADPH:oxogen oxidoreductase (2-hydroxylating), EC 1.14.13.7
   Toluol + NADPH + O2 + H+ => o-Cresol + H2O + NADP  (cytosol)
   Genes: marj:MARI_05380

6. o-Cresol,NADPH:oxogen oxidoreductase (2-hydroxylating), EC 1.14.13.7
   NADPH + O2 + H+ + o-Cresol => 3-Methylcatechol + H2O + NADP  (cytosol)
   Genes: marj:MARI_05380

7. 4-hydroxybenzaldehyde:NAD+ oxidoreductase, EC 1.2.1.28, 1.2.1.64
   p-Hydroxybenzaldehyde + H2O + NAD <=> NADH + 2 H+ + 4-Hydroxybenzoate  (cytosol)

Genes: mgy:MGMSRv2__3679, pla:Plav_2252, bkw:BkAM31D_16425, marj:MARI_05380